One subsystem of AGORA2 Clostridium clostridioforme 90A1, a genome-scale metabolic model of Clostridium clostridioforme 90A1, version 2.01: 13 reactions and 21 genes.

reaction | equation | compartment | EC | gene rule | PMID
4-amino-5-hydroxymethyl-2-methylpyrimidine synthetase | 5-amino-1-(5-phospho-D-ribosyl)imidazole + H2O → 4-Amino-5-hydroxymethyl-2-methylpyrimidine + glycolaldehyde + 0.5 O2 + phosphate | cytosol | - | HMPREF1087_RS01645 | -
hydroxymethylpyrimidine kinase (ATP) | 4-Amino-5-hydroxymethyl-2-methylpyrimidine + ATP → 4-Amino-2-methyl-5-phosphomethylpyrimidine + ADP + H+ | cytosol | 2.7.1.49 | HMPREF1087_RS13215 | -
phosphomethylpyrimidine kinase | 4-Amino-2-methyl-5-phosphomethylpyrimidine + ATP → 2-Methyl-4-amino-5-hydroxymethylpyrimidine diphosphate + ADP | cytosol | 2.7.4.7 | 999403.4.2462_18.peg | -
thiamine-phosphate diphosphorylase | 2-Methyl-4-amino-5-hydroxymethylpyrimidine diphosphate + 4-Methyl-5-(2-phosphoethyl)-thiazole + H+ → Diphosphate + Thiamin monophosphate | cytosol | 2.5.1.3 | HMPREF1087_RS16740 | -
Thiamine-phosphate diphosphorylase | 2-Methyl-4-amino-5-hydroxymethylpyrimidine diphosphate + 4-Methyl-5-[2-(phosphonooxy)ethyl]-1,3-thiazole-2-carboxylate + 2 H+ ⇌ CO2 + Diphosphate + Thiamin monophosphate | cytosol | - | 999403.4.3240_5.peg | -
4-amino-2-methyl-5-phosphomethylpyrimidine synthetase | 5-amino-1-(5-phospho-D-ribosyl)imidazole + H2O + NAD+ → 4-Amino-2-methyl-5-phosphomethylpyrimidine + 2 Formate + 3 H+ + NADH | cytosol | - | - | -
4-amino-2-methyl-5-phosphomethylpyrimidine synthetase | 5-amino-1-(5-phospho-D-ribosyl)imidazole + S-Adenosyl-L-methionine → 4-Amino-2-methyl-5-phosphomethylpyrimidine + carbon monoxide + 5-Deoxyadenosine + Formate + 2 H+ + L-methionine | cytosol | - | 999403.4.371_16.peg | -
tRNA uracil 4-sulfurtransferase | Adenylyl-[ThiS protein] + S-sulfanylcysteine-[IscS protein] + NADPH ⇌ AMP + HS-[IscS protein] + NADP+ + Thiocarboxy-[ThiS protein] | cytosol | - | 999403.4.2499_21.peg | -
Thiamine-Triphosphatase | H2O + thiamine(1+) triphosphate(4-) → H+ + phosphate + Thiamine diphosphate | cytosol | 3.6.1.28 | WP_002583533.1 | -
thiazole phosphate synthesis | ATP + L-cysteine + 1-deoxy-D-xylulose 5-phosphate + L-tyrosine → 4-Hydroxy-benzyl alcohol + 4-Methyl-5-(2-phosphoethyl)-thiazole + L-alanine + AMP + CO2 + H2O + H+ + Diphosphate | cytosol | - | unknown gene and (HMPREF1087_RS05310 or HMPREF1087_RS27505 or WP_002584565.1 or HMPREF1087_RS13390 or WP_002586218.1 or HMPREF1087_RS28255) and unknown genes | -
Thiamin Pyrophosphokinase (Ec 2.7.6.2) | ATP + Thiamin → AMP + H+ + Thiamine diphosphate | cytosol | 2.7.6.2 | HMPREF1087_RS03225 | -
thiaminase | H2O + Thiamin → 4-Amino-5-hydroxymethyl-2-methylpyrimidine + 4-Methyl-5-(2-hydroxyethyl)-thiazole + H+ | cytosol | 3.5.99.2 | HMPREF1087_RS10245 or WP_002585420.1 or HMPREF1087_RS27195 or WP_002584502.1 | -
hydroxyethylthiazole kinase | 4-Methyl-5-(2-hydroxyethyl)-thiazole + ATP → 4-Methyl-5-(2-phosphoethyl)-thiazole + ADP + H+ | cytosol | 2.7.1.50 | WP_002585579.1 or HMPREF1087_RS16745 | -

Subsystem: Thiamine metabolism